One subsystem of SRR9222086.asm1 (Gibbons-Lab/2021_microbiome_course_data), a genome-scale metabolic model of an organism or community that the file does not name: 4 reactions and 4 genes.
The model file names no subsystems; reactions are grouped by the subsystem or pathway that their identifiers have in BiGG, VMH, KEGG or MetaCyc, so a group may be only a fragment of its pathway.

reaction | equation | compartment | EC | gene rule | PMID
Arabinose reductase | L-Arabinose + H+ + NADPH ⇌ L Arabinitol + NADP+ | cytosol | 1.1.1.2, 1.1.1.21 | k141_4_50 | -
FORAMD | Formamide + H2O → Formate + Ammonium | cytosol | 3.5.1.49 | k141_83_6 | -
Inositol catabolic reactions  lumped | 2-Inosose + ATP → ADP + Dihydroxyacetone phosphate + 2 H+ + Malonate semialdehyde | cytosol | - | k141_190_47 | -
B phosphoglucomutase | Beta D glucose 6 phosphate ⇌ Beta D Glucose 1 phosphate | cytosol | 5.4.2.6 | k141_47_135 | -

Genes: k141_4_50, k141_83_6, k141_190_47, k141_47_135

Subsystem: Carbohydrates and related molecules